One subsystem of Enterobacter-Hormaechei (paromita98/RECONSTRUCTION-OF-GENOME-SCALE-METABOLIC-MODEL), a genome-scale metabolic model of Enterobacter hormaechei: 3 reactions and 1 gene.

1. Acetate:CoA ligase (AMP-forming), EC 6.2.1.1
   ATP + CoA + Acetate → PPi + H+ + AMP + Acetyl-CoA  (cytosol)
   Genes: NZ_CP035385_1_349551_347596

2. ATP:acetate adenylyltransferase, EC 6.2.1.1
   ATP + Acetate → PPi + Acetyl adenylate  (cytosol)
   Genes: NZ_CP035385_1_349551_347596

3. acetyl adenylate:CoA acetyltransferase, EC 6.2.1.1
   CoA + Acetyl adenylate → H+ + AMP + Acetyl-CoA  (cytosol)
   Genes: NZ_CP035385_1_349551_347596

Subsystem: acetate conversion to acetyl-CoA